One subsystem of lane122s000601_bin.8.s (franciscozorrilla/soil_auxo), a genome-scale metabolic model of an organism or community that the file does not name: 13 reactions and 3 genes.
The model file names no subsystems; reactions are grouped by the subsystem or pathway that their identifiers have in BiGG, VMH, KEGG or MetaCyc, so a group may be only a fragment of its pathway.

1. Aminopeptidase
   Gly asn L + H2O ⇌ L-Asparagine + Glycine  (cytosol)

2. Aminopeptidase
   Gly asp L + H2O ⇌ L-Aspartate + Glycine  (cytosol)

3. Aminopeptidase
   Ala L asp L + H2O ⇌ L-Alanine + L-Aspartate  (cytosol)

4. Aminopeptidase
   H2O + H+ + Met L ala L C8H16N2O3S ⇌ L-Alanine + L-Methionine  (cytosol)

5. Aminopeptidase
   Ala L glu L + H2O ⇌ L-Alanine + L-Glutamate  (cytosol)

6. Aminopeptidase
   Gly glu L + H2O ⇌ L-Glutamate + Glycine  (cytosol)

7. Aminopeptidase
   Gly pro L C7H12N2O3 + H2O → Glycine + H+ + L-Proline  (cytosol)

8. Proline oxidase (L-proline, NADP), EC 1.5.1.2
   NADP+ + L-Proline → 1-Pyrroline-5-carboxylate + 2 H+ + NADPH  (cytosol)
   Genes: NODE_67_length_3293_cov_1_240672_2

9. Pyridoxal-5-phosphate synthase
   Glyceraldehyde 3-phosphate + L-Glutamine + Alpha-D-Ribose 5-phosphate → L-Glutamate + 3 H2O + H+ + Phosphate + Pyridoxal 5'-phosphate  (cytosol)
   Genes: NODE_105_length_2833_cov_1_233309_3 or (NODE_105_length_2833_cov_1_233309_2 and NODE_105_length_2833_cov_1_233309_3)

10. PUTA3, EC 1.2.1.88, 1.5.1.12
   L-Glutamate 5-semialdehyde + H2O + NAD+ → L-Glutamate + 2 H+ + NADH  (cytosol)
   Genes: NODE_67_length_3293_cov_1_240672_2

11. 3-deoxy-D-arabino-heptulosonate 7-phosphate synthetase
   D-Erythrose 4-phosphate + H2O + Phosphoenolpyruvate → 2-Dehydro-3-deoxy-D-arabino-heptonate 7-phosphate + Phosphate  (cytosol)

12. Ornithine cyclodeaminase
   Ornithine → Ammonium + L-Proline  (cytosol)

13. Phenylpyruvate oxidation chemical
   O2 + Phenylpyruvate → Benzaldehyde + H+ + Oxalate  (cytosol)

Subsystem: Amino Acid Metabolism